Valine, leucine and isoleucine degradation in Firmicutes bacterium CAG:65 / [Clostridium] sp. 2789STDY5608883 (metagenomic species pangenome msp_0055)
Subsystem of Gut microbiome atlas model msp_0055, a genome-scale metabolic model of Firmicutes bacterium CAG:65 / [Clostridium] sp. 2789STDY5608883 (metagenomic species pangenome msp_0055). It holds 13 reactions.
The model file names no subsystems; reactions are grouped by the subsystem or pathway that their identifiers have in BiGG, VMH, KEGG or MetaCyc, so a group may be only a fragment of its pathway.

1. L-Leucine:2-oxoglutarate aminotransferase, EC 2.6.1.42, 2.6.1.6, 2.6.1.67
   2-Oxoglutarate + L-Leucine <=> L-Glutamate + 4MOP  (cytosol)

2. L-Valine:2-oxoglutarate aminotransferase, EC 2.6.1.42, 2.6.1.6
   2-Oxoglutarate + L-Valine <=> L-Glutamate + 3-Methyl-2-oxobutanoate  (cytosol)

3. L-Isoleucine:2-oxoglutarate aminotransferase, EC 2.6.1.42
   2-Oxoglutarate + L-Isoleucine <=> L-Glutamate + 3MOP  (cytosol)

4. rxn07434, EC 1.2.4.4
   TPP + H+ + 3MOP => CO2 + 2-Methyl-1-hydroxybutyl-TPP  (cytosol)

5. rxn07435, EC 1.2.4.4
   Lipoamide + 2-Methyl-1-hydroxybutyl-TPP => TPP + S-(2-Methylbutanoyl)-dihydrolipoamide-E  (cytosol)

6. rxn07430, EC 1.2.4.4
   TPP + H+ + 3-Methyl-2-oxobutanoate => CO2 + 2-Methyl-1-hydroxypropyl-TPP  (cytosol)

7. rxn07431, EC 1.2.4.4
   Lipoamide + 2-Methyl-1-hydroxypropyl-TPP => TPP + S-(2-Methylpropionyl)-dihydrolipoamide  (cytosol)

8. rxn07432, EC 1.2.4.4
   TPP + H+ + 4MOP => CO2 + 3-Methyl-1-hydroxybutyl-TPP  (cytosol)

9. rxn07433, EC 1.2.4.4
   Lipoamide + 3-Methyl-1-hydroxybutyl-TPP => TPP + S-(3-Methylbutanoyl)-dihydrolipoamide-E  (cytosol)

10. Propanoyl-CoA:carbon-dioxide ligase (ADP-forming), EC 6.4.1.3
   ATP + Propionyl-CoA + H2CO3 => ADP + Phosphate + H+ + D-methylmalonyl-CoA  (cytosol)

11. (S)-3-Hydroxy-3-methylglutaryl-CoA hydro-lyase, EC 4.2.1.18
   HMG-CoA <=> H2O + 3-Methylglutaconyl-CoA  (cytosol)

12. 3-Methylbutanoyl-CoA:(acceptor) 2,3-oxidoreductase, EC 1.3.99.3, 1.3.99.10
   FADH2 + Dimethylacryloyl-CoA => FAD + Isovaleryl-CoA  (cytosol)

13. (2S,3S)-3-hydroxy-2-methylbutanoyl-CoA:NAD+ oxidoreductase, EC 1.1.1.35, 1.1.1.178
   NADH + H+ + 2-Methylacetoacetyl-CoA => NAD + 2-methyl-3-hydroxy-butyryl-CoA  (cytosol)